iSSON_1240 (pascalaldo/bigg_models_data): Pentose Phosphate Pathway
Organism: an organism or community that the file does not name
12 reactions and 12 genes.

1. glucose 6-phosphate dehydrogenase, EC 1.1.1.363, 1.1.1.49
   D-Glucose 6-phosphate + NADP+ <=> NADPH + H+ + 6-phospho-D-glucono-1,5-lactone  (cytosol)
   Genes: SSON_1296

2. 6-phosphogluconolactonase, EC 3.1.1.31
   H2O + 6-phospho-D-glucono-1,5-lactone => 6-Phospho-D-gluconate + H+  (cytosol)
   Genes: SSON_0741

3. 6-phosphogluconate dehydratase, EC 4.2.1.12
   6-Phospho-D-gluconate => 2-Dehydro-3-deoxy-D-gluconate 6-phosphate + H2O  (cytosol)
   Genes: SSON_1297

4. 2-dehydro-3-deoxy-phosphogluconate aldolase, EC 4.1.2.14, 4.1.2.55
   2-Dehydro-3-deoxy-D-gluconate 6-phosphate => Glyceraldehyde 3-phosphate + Pyruvate  (cytosol)
   Genes: SSON_1298

5. transaldolase, EC 2.2.1.2
   Sedoheptulose 7-phosphate + Glyceraldehyde 3-phosphate <=> D-Erythrose 4-phosphate + D-Fructose 6-phosphate  (cytosol)
   Genes: SSON_2544 or SSON_0009

6. Sedoheptulose 1,7-bisphosphate D-glyceraldehyde-3-phosphate-lyase, EC 4.1.2, 4.1.2.13
   Sedoheptulose 1,7-bisphosphate <=> Dihydroxyacetone phosphate + D-Erythrose 4-phosphate  (cytosol)
   Genes: SSON_3077

7. transketolase, EC 2.2.1.1
   D-Erythrose 4-phosphate + D-Xylulose 5-phosphate <=> D-Fructose 6-phosphate + Glyceraldehyde 3-phosphate  (cytosol)
   Genes: SSON_2545

8. transketolase, EC 2.2.1.1
   alpha-D-Ribose 5-phosphate + D-Xylulose 5-phosphate <=> Sedoheptulose 7-phosphate + Glyceraldehyde 3-phosphate  (cytosol)
   Genes: SSON_2545

9. phosphofructokinase (s7p), EC 2.7.1, 2.7.1.11
   Sedoheptulose 7-phosphate + ATP => Sedoheptulose 1,7-bisphosphate + ADP + H+  (cytosol)
   Genes: SSON_4085

10. phosphogluconate dehydrogenase, EC 1.1.1.351, 1.1.1.44
   6-Phospho-D-gluconate + NADP+ => NADPH + CO2 + D-Ribulose 5-phosphate  (cytosol)
   Genes: SSON_2100

11. ribulose 5-phosphate 3-epimerase, EC 5.1.3.1
   D-Ribulose 5-phosphate <=> D-Xylulose 5-phosphate  (cytosol)
   Genes: SSON_3517

12. ribose-5-phosphate isomerase, EC 5.3.1.6
   alpha-D-Ribose 5-phosphate <=> D-Ribulose 5-phosphate  (cytosol)
   Genes: SSON_3066